KBase model GCF_000018025.1: Transport, extracellular
Organism: Shewanella sediminis HAW-EB3
3 reactions and 2 genes.
The model file names no subsystems; reactions are grouped by the subsystem or pathway that their identifiers have in BiGG, VMH, KEGG or MetaCyc, so a group may be only a fragment of its pathway.

1. Na+/Proline-L symporter (rxn05221_c0)
   L-Proline [extracellular space] + Na+ [extracellular space] <=> L-Proline [cytosol] + Na+ [cytosol]
   Genes: SSED_RS08395

2. L-lactate reversible transport via proton symport (rxn05602_c0)
   H+ [extracellular space] + L-Lactate [extracellular space] <=> H+ [cytosol] + L-Lactate [cytosol]
   Genes: SSED_RS04670

3. calcium transport in/out via proton antiporter (rxn05514_c0), EC 2.A.19.-.-
   Ca2+ [extracellular space] + H+ [cytosol] => Ca2+ [cytosol] + H+ [extracellular space]